Path2Models BMID000000140278: Fructose and mannose metabolism
Organism: Anaplasma centrale (strain Israel)
6 reactions and 3 genes.
The model assigns no subsystems; reactions are grouped by the KEGG pathway of their KEGG reaction, so a group may be only a fragment of its pathway. Arrows are two-way because the pipeline did not curate directions.

- D-fructofuranose 1,6-bisphosphate(4-) <=> D-glyceraldehyde 3-phosphate + glycerone phosphate in the intracellular. D-fructose-1,6-bisphosphate D-glyceraldehyde-3-phosphate-lyase (glycerone-phosphate-forming) (EC 4.1.2.13), encoded by ACIS_00202.
- glycerone phosphate <=> D-glyceraldehyde 3-phosphate in the intracellular. D-glyceraldehyde-3-phosphate aldose-ketose-isomerase (EC 5.3.1.1), encoded by ACIS_00750.
- D-glyceraldehyde + glycerone phosphate <=> D-fructofuranose 1-phosphate(2-) in the intracellular. D-Fructose 1-phosphate D-glyceraldehyde-3-phosphate-lyase (EC 4.1.2.13), encoded by ACIS_00202.
- H2O + D-fructofuranose 1,6-bisphosphate(4-) <=> beta-D-fructofuranose 6-phosphate(2-) + phosphate in the intracellular. D-Fructose-1,6-bisphosphate 1-phosphohydrolase (EC 3.1.3.11), encoded by ACIS_00374.
- H(+) + D-fructofuranose 1,6-bisphosphate(4-) + ADP <=> ATP + beta-D-fructofuranose 6-phosphate(2-) in the intracellular. ATP:D-fructose-6-phosphate 1-phosphotransferase (EC 2.7.1.11), encoded by ACIS_00374.
- H(+) + D-fructofuranose 1,6-bisphosphate(4-) + phosphate <=> diphosphate(3-) + beta-D-fructofuranose 6-phosphate(2-) in the intracellular. diphosphate:D-fructose-6-phosphate 1-phosphotransferase (EC 2.7.1.90), encoded by ACIS_00374.